A KEGG organism pathway
Organism: Rickettsia prowazekii Madrid E (Prokaryotes > Bacteria > Alphaproteobacteria > Rickettsia)
Derived from the reference map by orthology, which does not show that the pathway is active here.

Genes
  RP598: TRANSCRIPTION-REPAIR COUPLING FACTOR (mfd) [K03723; EC 5.6.2.4]
  RP835: EXCINUCLEASE ABC SUBUNIT A (uvrA) [K03701]
  RP203: EXCINUCLEASE ABC SUBUNIT B (uvrB) [K03702]
  RP572: EXCINUCLEASE ABC SUBUNIT C (uvrC) [K03703]
  RP447: DNA HELICASE II (uvrD) [K03657; EC 5.6.2.4]
  RP720: DNA LIGASE (lig) [K01972; EC 6.5.1.2]

This pathway is Nucleotide excision repair - Rickettsia prowazekii Madrid E.
KEGG pathway rpr03420
Class: Genetic Information Processing > Replication and repair

Nucleotide excision repair (NER) is a mechanism to recognize and repair bulky DNA damage caused by compounds, environmental carcinogens, and exposure to UV-light. In humans hereditary defects in the NER pathway are linked to at least three diseases: xeroderma pigmentosum (XP), Cockayne syndrome (CS), and trichothiodystrophy (TTD). The repair of damaged DNA involves at least 30 polypeptides within two different sub-pathways of NER known as transcription-coupled repair (TCR-NER) and global genome repair (GGR-NER). TCR refers to the expedited repair of lesions located in the actively transcribed strand of genes by RNA polymerase II (RNAP II). In GGR-NER the first step of damage recognition involves XPC-hHR23B complex together with XPE complex (in prokaryotes, uvrAB complex). The following steps of GGR-NER and TCR-NER are similar.
